Enterobacter_cloacae (RamanLab/Metabolic-Modelling-of-the-ISS-Microbiome): Vitamin B6 metabolism
Organism: Enterobacter cloacae
5 reactions and 4 genes.
The model file names no subsystems; reactions are grouped by the subsystem or pathway that their identifiers have in BiGG, VMH, KEGG or MetaCyc, so a group may be only a fragment of its pathway.

- H2O + NAD + D-Erythrose4-phosphate → NADH + 2 H+ + 4-Phosphoerythronate in the cytosol. D-erythrose 4-phosphate:NAD+ oxidoreductase (EC 1.2.1.72), encoded by B1H42_00350 and B1H42_02810.
- NAD + 4-Phosphoerythronate ⇌ NADH + H+ + 2-Oxo-3-hydroxy-4-phosphobutanoate in the cytosol. 4-phospho-D-erythronate:NAD+ 2-oxidoreductase (EC 1.1.1.290), encoded by B1H42_05630.
- ATP + Pyridoxal ⇌ ADP + Pyridoxal phosphate + H+ in the cytosol. ATP:pyridoxal 5'-phosphotransferase (EC 2.7.1.35), encoded by B1H42_06315.
- ATP + Pyridoxol ⇌ ADP + H+ + Pyridoxine phosphate in the cytosol. ATP:pyridoxine 5'-phosphotransferase (EC 2.7.1.-, 2.7.1.35), encoded by B1H42_06315.
- ATP + PM ⇌ ADP + H+ + Pyridoxamine phosphate in the cytosol. ATP:pyridoxal 5'-phosphotransferase (EC 2.7.1.35), encoded by B1H42_06315.